One subsystem of 41276.4 (emmamglass/ProbioticsAndWomensHealth), a genome-scale metabolic model of Brevundimonas vesicularis: 4 reactions and 8 genes.
The model file names no subsystems; reactions are grouped by the subsystem or pathway that their identifiers have in BiGG, VMH, KEGG or MetaCyc, so a group may be only a fragment of its pathway.
The model names genes by KEGG entries, such as cbw:RR42_s3042. These are probably homologs, not this organism's own genes.

reaction | equation | compartment | EC | gene rule | PMID
3-hydroxypimeloyl-CoA:NAD+ oxidoreductase | 3-Hydroxypimelyl-CoA + NAD <-> 3-Ketopimelyl-CoA + NADH + H+ | cytosol | 1.1.1.259 | cbw:RR42_s3042 or bvc:CEP68_06740 or bvc:CEP68_04500 | -
4-Carboxymethylbut-3-en-4-olide enol-lactonohydrolase | 3-oxoadipate-enol-lactone + H2O <-> 3-Oxoadipate + H+ | cytosol | 3.1.1.24 | pgp:CUJ91_24320 or bok:DM82_1833 or krs:EQG70_03450 | -
(S)-3-Hydroxybutanoyl-CoA:NADP+ oxidoreductase | NADPH + H+ + Acetoacetyl-CoA <-> NADP + (S)-3-Hydroxybutyryl-CoA | cytosol | 1.1.1.157 | bvc:CEP68_06405 | -
2-Hydroxymuconate-Semialdehyde Formylhydrolase | 2-Hydroxymuconic semialdehyde + H2O -> Formate + H+ + Oxopent-4-enoate | cytosol | 3.7.1.9 | acid:CBP33_05470 | -

Genes: cbw:RR42_s3042, bvc:CEP68_06740, bvc:CEP68_04500, pgp:CUJ91_24320, bok:DM82_1833, krs:EQG70_03450, bvc:CEP68_06405, acid:CBP33_05470

Subsystem: Benzoate degradation